De Novo Triacylglycerol Biosynthesis TG(a-25:0/a-13:0/i-18:0) (SMP0039135, PW040039)

Organism: Homo sapiens
Category: Metabolic

Description:
A triglyceride (TG, triacylglycerol, TAG, or triacylglyceride) is an ester derived from glycerol and three fatty acids. Triglycerides are the main constituents of body fat in humans and other animals, as well as vegetable fat. They are also present in the blood to enable the bidirectional transference of adipose fat and blood glucose from the liver, and are a major component of human skin oils. (Wikipedia) De novo biosynthesis of triglycerides is also known as the phosphatidic acid pathway, and it is mainly associated with the liver and adipose tissue. All membrane-localized enzymes are coloured dark green in the image. First, dihydroxyacetone phosphate (or glycerone phosphate) from glycolysis is used by the cytosolic enzyme glycerol-3-phosphate dehydrogenase [NAD(+)] to synthesize sn-glycerol 3-phosphate. Second, the mitochondrial outer membrane enzyme glycerol-3-phosphate acyltransferase esterifies an acyl-group to the sn-1 position of sn-glycerol 3-phosphate to form 1-acyl-sn-glycerol 3-phosphate (lysophosphatidic acid or LPA). The next three steps are localized to the endoplasmic reticulum membrane. The enzyme 1-acyl-sn-glycerol-3-phosphate acyltransferase converts LPA into phosphatidic acid (1,2-diacyl-sn-glycerol 3-phosphate) by esterifying an acyl-group to the sn-2 position of the glycerol backbone. Next, magnesium-dependent phosphatidate phosphatase catalyzes the conversion of phosphatidic acid into diacylglycerol. Last, the enzyme diacylglycerol O-acyltransferase synthesizes triacylglycerol from diacylglycerol and a fatty acyl-CoA.

Steps:
1. NADH + Dihydroxyacetone phosphate + Hydrogen Ion => NAD + Glycerol 3-phosphate; catalyst: Glycerol-3-phosphate dehydrogenase [NAD(+)], cytoplasmic (GPD1)
2. Anteisopentacosanoyl-CoA + Glycerol 3-phosphate => Coenzyme A + LPA(a-25:0/0:0); catalyst: Glycerol-3-phosphate acyltransferase 1, mitochondrial (GPAM)
3. LPA(a-25:0/0:0) + Anteisotridecanoyl-CoA => Coenzyme A + PA(a-25:0/a-13:0); catalyst: 1-acyl-sn-glycerol-3-phosphate acyltransferase alpha (AGPAT1)
4. PA(a-25:0/a-13:0) + Water => DG(a-25:0/a-13:0/0:0) + Phosphate; catalyst: Phosphatidate phosphatase LPIN1 (LPIN1)
5. Isooctadecanoyl-CoA + DG(a-25:0/a-13:0/0:0) => Coenzyme A + TG(a-25:0/a-13:0/i-18:0); catalyst: Diacylglycerol O-acyltransferase 1 (DGAT1)

Linked pathways:
Glycolysis via Dihydroxyacetone phosphate

Proteins:
Glycerol-3-phosphate acyltransferase 1, mitochondrial (GPAM, Q9HCL2); Glycerol-3-phosphate dehydrogenase [NAD(+)], cytoplasmic (GPD1, P21695); 1-acyl-sn-glycerol-3-phosphate acyltransferase alpha (AGPAT1, Q99943); Diacylglycerol O-acyltransferase 1 (DGAT1, O75907); Phosphatidate phosphatase LPIN1 (LPIN1, Q14693)

Metabolites:
Anteisopentacosanoyl-CoA; Anteisotridecanoyl-CoA; Coenzyme A; DG(a-25:0/a-13:0/0:0); Dihydroxyacetone phosphate; Glycerol 3-phosphate; Hydrogen Ion; Isooctadecanoyl-CoA; LPA(a-25:0/0:0); NAD; NADH; PA(a-25:0/a-13:0); Phosphate; TG(a-25:0/a-13:0/i-18:0); Water

References:
PMID 18238778, PMID 21873652, PMID 16214399, PMID 8944226, PMID 24549054, PMID 7772607, PMID 14702039, PMID 17974005